One subsystem of Cytophaga_hutchinsonii_ATCC_33406_SEED_model (yw595/SEED), a genome-scale metabolic model of Cytophaga hutchinsonii ATCC 33406: 5 reactions and 5 genes.

- 2-Oxoglutarate + H+ + Isochorismate => CO2 + 2-Succinyl-5-enolpyruvyl-6-hydroxy-3-cyclohexene-1-carboxylate in the cytosol. 2-succinyl-5-enolpyruvyl-6-hydroxy-3-cyclohexene-1-carboxylate (EC 2.2.1.9), encoded by peg.1674.
- 1-4-Dihydroxy-2-naphthoate + Phytyl diphosphate => CO2 + PPi + H+ + Demethylphylloquinone in the cytosol. rxn04673 (EC 2.5.1.-), encoded by peg.313.
- S-Adenosyl-L-methionine + Demethylphylloquinone => S-Adenosyl-homocysteine + H+ + Vitamin K1 in the cytosol. rxn04674 (EC 2.1.1.-), encoded by peg.2602.
- ATP + CoA + H+ + Succinylbenzoate => PPi + AMP + Succinylbenzoyl-CoA in the cytosol. O-Succinylbenzoate:CoA ligase (AMP-forming) (EC 6.2.1.26), encoded by peg.1793.
- H+ + Succinylbenzoyl-CoA => H2O + 1,4-Dihydroxy-2-naphthoyl-CoA in the cytosol. rxn05024 (EC 4.1.3.36), encoded by peg.1812.

Genes: peg.1674, peg.1812, peg.313, peg.1793, peg.2602

Subsystem: Menaquinone and Phylloquinone Biosynthesis